Lactobacillus fructivorans KCTC 3543 (Tjmoutinho/Lactobacillus): Glycine, serine and threonine metabolism
Organism: Fructilactobacillus fructivorans
11 reactions and 11 genes.
The model file names no subsystems; reactions are grouped by the subsystem or pathway that their identifiers have in BiGG, VMH, KEGG or MetaCyc, so a group may be only a fragment of its pathway.

reaction | equation | compartment | EC | gene rule | PMID
ATP:L-aspartate 4-phosphotransferase | ATP + L-Aspartate ⇌ ADP + 4-Phospho-L-aspartate | cytosol | 2.7.2.4 | 941770_._3_._peg_._1079 | -
L-Aspartate-4-semialdehyde:NADP+ oxidoreductase (phosphorylating) | NADPH + H+ + 4-Phospho-L-aspartate → NADP + Phosphate + L-Aspartate4-semialdehyde | cytosol | 1.2.1.11 | 941770_._3_._peg_._1085 or 941770_._3_._peg_._1085 | -
ATP:(R)-glycerate 3-phosphotransferase | ATP + Glycerate ⇌ ADP + H+ + 3-Phosphoglycerate | cytosol | 2.7.1.31 | 941770_._3_._peg_._793 | -
3-Phospho-D-glycerate:NAD+ 2-oxidoreductase | NAD + 3-Phosphoglycerate ⇌ NADH + H+ + 3-Phosphonooxypyruvate | cytosol | 1.1.1.95 | 941770_._3_._peg_._858 | -
5,10-Methylenetetrahydrofolate:glycine hydroxymethyltransferase | H2O + Glycine + 5-10-Methylenetetrahydrofolate ⇌ L-Serine + Tetrahydrofolate | cytosol | 2.1.2.1 | 941770_._3_._peg_._551 | -
ATP:L-homoserine O-phosphotransferase | ATP + L-Homoserine ⇌ ADP + H+ + O-Phospho-L-homoserine | cytosol | 2.7.1.39 | 941770_._3_._peg_._420 | -
rxn12191 | NADP + Choline ⇌ NADPH + H+ + Betaine aldehyde | cytosol | 1.1.1.-, 1.1.1.1 | 941770_._3_._peg_._1313 or 941770_._3_._peg_._406 or 941770_._3_._peg_._683 or 941770_._3_._peg_._954 | -
choline dehydrogenase | NAD + Choline ⇌ NADH + H+ + Betaine aldehyde | cytosol | 1.1.1.1 | 941770_._3_._peg_._1313 or 941770_._3_._peg_._406 or 941770_._3_._peg_._683 or 941770_._3_._peg_._954 | -
L-cystathionine cysteine-lyase (deaminating; 2-oxobutanoate-forming) | H2O + Cystathionine → NH3 + L-Cysteine + 2-Oxobutyrate | cytosol | 4.4.1.1 | 941770_._3_._peg_._688 | -
(R)-1-Aminopropan-2-ol:NAD+ oxidoreductase | NAD + 1-Aminopropan-2-ol → NADH + H+ + Aminoacetone | cytosol | 1.1.1.75 | - | -
Aminoacetone:oxygen oxidoreductase(deaminating)(flavin-containing) | H2O + O2 + Aminoacetone → NH3 + H2O2 + 2-Oxopropanal | cytosol | 1.4.3.21, 1.4.3.4 | - | -